55565.562 (emmamglass/ProbioticsAndWomensHealth): Methane metabolism
Organism: Actinomyces graevenitzii
5 reactions and 8 genes.
The model file names no subsystems; reactions are grouped by the subsystem or pathway that their identifiers have in BiGG, VMH, KEGG or MetaCyc, so a group may be only a fragment of its pathway.
Gene identifiers with a prefix, such as cap:CLDAP_34980, appear to be sequence matches in KEGG and can belong to other species.

- Glycerone-phosphate + Glyceraldehyde3-phosphate ⇌ D-fructose-1,6-bisphosphate in the cytosol. Fructose-Bisphosphate Aldolase, Putative (EC 4.1.2.13), encoded by cap:CLDAP_34980 or air:NCTC12972_01672.
- ATP + D-fructose-6-phosphate ⇌ ADP + H+ + D-fructose-1,6-bisphosphate in the cytosol. Phosphofructokinase (EC 2.7.1.11), encoded by avc:NCTC10951_00802 or ard:AXF14_00940.
- NADP + Formate → NADPH + CO2 in the cytosol. Formate dehydrogenase (NADP+) (EC 1.17.1.10, 1.2.1.43), encoded by gpi:GPICK_13835.
- CoM-S-S-CoB + Dihydromethanophenazine ⇌ HTP + Methanophenazine + CoM in the cytosol. Coenzyme B:coenzyme M:methanophenazine oxidoreductase (EC 1.8.98.1), encoded by orh:Ornrh_0443.
- H4MPT + L-Serine ⇌ 5,10-Methylenetetrahydromethanopterin + H2O + Glycine in the cytosol. 5,10-methylenetetrahydromethanopterin:glycine hydroxymethyltransferase (EC 2.1.2.-, 2.1.2.1), encoded by actz:CWT12_03225 or emt:CPZ25_004365.

Genes: cap:CLDAP_34980, air:NCTC12972_01672, gpi:GPICK_13835, avc:NCTC10951_00802, ard:AXF14_00940, orh:Ornrh_0443, actz:CWT12_03225, emt:CPZ25_004365